AGORA2 Escherichia coli KTE103: Transport, periplasmatic (part 3 of 6)
Organism: Escherichia coli KTE103
1157 reactions.

378. Copper transport via ABC system, periplasmatic (Cuabcpp)
   ATP [cytosol] + Cu2+ [periplasm] + H2O [cytosol] => ADP [cytosol] + Cu2+ [cytosol] + H+ [cytosol] + phosphate [cytosol]

379. Copper export via ATPase, periplasmatic (Cut1pp)
   ATP [cytosol] + Cu2+ [cytosol] + H2O [cytosol] => ADP [cytosol] + Cu2+ [periplasm] + H+ [cytosol] + phosphate [cytosol]

380. cerivastatin-M1-glucuronide diffusion extracellular to periplasm (CVM1GLUCtex)
   cerivastatin-M1-glucuronide [extracellular space] <=> cerivastatin-M1-glucuronide [periplasm]

381. Glucuronate transport in via proton symport cerivastatin-M1-glucuronide, periplasmatic (CVM1GLUCt2pp)
   cerivastatin-M1-glucuronide [periplasm] + H+ [periplasm] => cerivastatin-M1-glucuronide [cytosol] + H+ [cytosol]

382. cerivastatin-M23-glucuronide diffusion extracellular to periplasm (CVM23GLUCtex)
   cerivastatin-M23-glucuronide [extracellular space] <=> cerivastatin-M23-glucuronide [periplasm]

383. Glucuronate transport in via proton symport cerivastatin-M23-glucuronide, periplasmatic (CVM23GLUCt2pp)
   cerivastatin-M23-glucuronide [periplasm] + H+ [periplasm] => cerivastatin-M23-glucuronide [cytosol] + H+ [cytosol]

384. Cyanate diffusion extracellular to periplasm (CYNTtex)
   Cyanate [extracellular space] <=> Cyanate [periplasm]

385. Cyanate transport via proton symport, periplasmatic (CYNTt2pp)
   Cyanate [periplasm] + H+ [periplasm] => Cyanate [cytosol] + H+ [cytosol]

386. Cytidine diffusion extracellular to periplasm (CYTDtex)
   Cytidine [extracellular space] <=> Cytidine [periplasm]

387. cytidine transport in via proton symport, periplasmatic (CYTDt2pp)
   Cytidine [periplasm] + H+ [periplasm] => Cytidine [cytosol] + H+ [cytosol]

388. Cytidine Transport in via Sodium Symport, periplasmatic (CYTDt4pp)
   Cytidine [periplasm] + Sodium [periplasm] => Cytidine [cytosol] + Sodium [cytosol]

389. Clonazepam diffusion extracellular to periplasm (CZPtex)
   Clonazepam [extracellular space] <=> Clonazepam [periplasm]

390. Deaminated Amiodarone Glucuronide (M14) diffusion extracellular to periplasm (DAA_GLCtex)
   Deaminated Amiodarone Glucuronide (M14) [extracellular space] <=> Deaminated Amiodarone Glucuronide (M14) [periplasm]

391. Glucuronate transport in via proton symport Deaminated Amiodarone Glucuronide (M14), periplasmatic (DAA_GLCt2pp)
   Deaminated Amiodarone Glucuronide (M14) [periplasm] + H+ [periplasm] => Deaminated Amiodarone Glucuronide (M14) [cytosol] + H+ [cytosol]

392. beta-glucuronidase reaction product export Deaminated Amiodarone (M5), periplasmatic (DAAtepp)
   Deaminated Amiodarone (M5) [cytosol] => Deaminated Amiodarone (M5) [periplasm]

393. Deaminated Amiodarone (M5) diffusion extracellular to periplasm (DAAtex)
   Deaminated Amiodarone (M5) [extracellular space] <=> Deaminated Amiodarone (M5) [periplasm]

394. 2-deoxyadenosine diffusion extracellular to periplasm (DAD_2tex)
   2-deoxyadenosine [extracellular space] <=> 2-deoxyadenosine [periplasm]

395. deoxyadenosine transport in via proton symport reversible, periplasmatic (DADNt2rpp)
   2-deoxyadenosine [periplasm] + H+ [periplasm] <=> 2-deoxyadenosine [cytosol] + H+ [cytosol]

396. Diclofenac Acyl Glucuronide diffusion extracellular to periplasm (DCF_GLCtex)
   Diclofenac Acyl Glucuronide [extracellular space] <=> Diclofenac Acyl Glucuronide [periplasm]

397. Glucuronate transport in via proton symport Diclofenac Acyl Glucuronide, periplasmatic (DCF_GLCt2pp)
   Diclofenac Acyl Glucuronide [periplasm] + H+ [periplasm] => Diclofenac Acyl Glucuronide [cytosol] + H+ [cytosol]

398. beta-glucuronidase reaction product export Diclofenac, periplasmatic (DCFtepp)
   Diclofenac [cytosol] => Diclofenac [periplasm]

399. Diclofenac diffusion extracellular to periplasm (DCFtex)
   Diclofenac [extracellular space] <=> Diclofenac [periplasm]

400. deoxycholic acid diffusion extracellular to periplasm (DCHACtex)
   deoxycholic acid [extracellular space] <=> deoxycholic acid [periplasm]

401. Deoxycytidine diffusion extracellular to periplasm (DCYTtex)
   Deoxycytidine [extracellular space] <=> Deoxycytidine [periplasm]

402. deoxycytidine transport in via proton symport reversible, periplasmatic (DCYTt2rpp)
   Deoxycytidine [periplasm] + H+ [periplasm] <=> Deoxycytidine [cytosol] + H+ [cytosol]

403. Di-N-Desethylamiodarone Glucuronide Conjugate (DDEA_Glc)  diffusion extracellular to periplasm (DDEA_GLCtex)
   Di-N-Desethylamiodarone Glucuronide Conjugate (DDEA_Glc) [extracellular space] <=> Di-N-Desethylamiodarone Glucuronide Conjugate (DDEA_Glc) [periplasm]

404. Glucuronate transport in via proton symport Di-N-Desethylamiodarone Glucuronide Conjugate (DDEA_Glc), periplasmatic (DDEA_GLCt2pp)
   Di-N-Desethylamiodarone Glucuronide Conjugate (DDEA_Glc) [periplasm] + H+ [periplasm] => Di-N-Desethylamiodarone Glucuronide Conjugate (DDEA_Glc) [cytosol] + H+ [cytosol]

405. beta-glucuronidase reaction product export Di-N-Desethylamiodarone (DDEA), periplasmatic (DDEAtepp)
   Di-N-Desethylamiodarone (DDEA) [cytosol] => Di-N-Desethylamiodarone (DDEA) [periplasm]

406. Di-N-Desethylamiodarone (DDEA)  diffusion extracellular to periplasm (DDEAtex)
   Di-N-Desethylamiodarone (DDEA) [extracellular space] <=> Di-N-Desethylamiodarone (DDEA) [periplasm]

407. Desmethylastemozole Glucuronide diffusion extracellular to periplasm (DES_ASTZL_GLCtex)
   Desmethylastemozole Glucuronide [extracellular space] <=> Desmethylastemozole Glucuronide [periplasm]

408. Glucuronate transport in via proton symport Desmethylastemozole Glucuronide, periplasmatic (DES_ASTZL_GLCt2pp)
   Desmethylastemozole Glucuronide [periplasm] + H+ [periplasm] => Desmethylastemozole Glucuronide [cytosol] + H+ [cytosol]

409. beta-glucuronidase reaction product export Desmethylastemizole, periplasmatic (DES_ASTZLtepp)
   Desmethylastemizole [cytosol] => Desmethylastemizole [periplasm]

410. Desmethylastemizole diffusion extracellular to periplasm (DES_ASTZLtex)
   Desmethylastemizole [extracellular space] <=> Desmethylastemizole [periplasm]

411. Gemcitabine diffusion extracellular to periplasm (DFDCYTDtex)
   Gemcitabine [extracellular space] <=> Gemcitabine [periplasm]

412. Cytidine Deaminase (Gemcitabine), periplasmatic (DFDCYTDDepp)
   Gemcitabine + H2O + H+ => 2,2-Difluorodeoxyuridine + Ammonium  (periplasm)

413. 2,2-Difluorodeoxyuridine diffusion extracellular to periplasm (DFDURItex)
   2,2-Difluorodeoxyuridine [extracellular space] <=> 2,2-Difluorodeoxyuridine [periplasm]

414. glycochenodeoxycholate diffusion extracellular to periplasm (DGCHOLtex)
   glycochenodeoxycholate [extracellular space] <=> glycochenodeoxycholate [periplasm]

415. Deoxyguanosine diffusion extracellular to periplasm (DGSNtex)
   Deoxyguanosine [extracellular space] <=> Deoxyguanosine [periplasm]

416. deoxyguanosine transport in via proton symport, periplasmatic (DGSNt2pp)
   Deoxyguanosine [periplasm] + H+ [periplasm] => Deoxyguanosine [cytosol] + H+ [cytosol]

417. 2,3-dihydroxicinnamic acid diffusion extracellular to periplasm (DHCINNMtex)
   2,3-dihydroxicinnamic acid [extracellular space] <=> 2,3-dihydroxicinnamic acid [periplasm]

418. 2,3-dihydroxicinnamic acid transport in via proton symport reversible, periplasmatic (DHCINNMt2rpp)
   2,3-dihydroxicinnamic acid [periplasm] + H+ [periplasm] <=> 2,3-dihydroxicinnamic acid [cytosol] + H+ [cytosol]

419. 3-(2,3-Dihydroxyphenyl)propanoate diffusion extracellular to periplasm (DHPPPNtex)
   3-(2,3-Dihydroxyphenyl)propanoate [extracellular space] <=> 3-(2,3-Dihydroxyphenyl)propanoate [periplasm]

420. 3-(2,3-Dihydroxyphenyl)propanoate transport in via proton symport reversible, periplasmatic (DHPPPNt2rpp)
   3-(2,3-Dihydroxyphenyl)propanoate [periplasm] + H+ [periplasm] <=> 3-(2,3-Dihydroxyphenyl)propanoate [cytosol] + H+ [cytosol]

421. Digoxin 16-Glucuronide diffusion extracellular to periplasm (DIGOXIN_GLCtex)
   Digoxin 16-Glucuronide [extracellular space] <=> Digoxin 16-Glucuronide [periplasm]

422. Glucuronate transport in via proton symport Digoxin 16-Glucuronide, periplasmatic (DIGOXIN_GLCt2pp)
   Digoxin 16-Glucuronide [periplasm] + H+ [periplasm] => Digoxin 16-Glucuronide [cytosol] + H+ [cytosol]

423. beta-glucuronidase reaction product export Digoxin, periplasmatic (DIGOXINtepp)
   Digoxin [cytosol] => Digoxin [periplasm]

424. Digoxin diffusion extracellular to periplasm (DIGOXINtex)
   Digoxin [extracellular space] <=> Digoxin [periplasm]

425. Deoxyinosine diffusion extracellular to periplasm (DINtex)
   Deoxyinosine [extracellular space] <=> Deoxyinosine [periplasm]

426. deoxyinosine transport in via proton symport, periplasmatic (DINSt2pp)
   Deoxyinosine [periplasm] + H+ [periplasm] => Deoxyinosine [cytosol] + H+ [cytosol]

427. Deleobuvir Glucuronide diffusion extracellular to periplasm (DLB_GLCtex)
   Deleobuvir Glucuronide [extracellular space] <=> Deleobuvir Glucuronide [periplasm]

428. Glucuronate transport in via proton symport Deleobuvir Glucuronide, periplasmatic (DLB_GLCt2pp)
   Deleobuvir Glucuronide [periplasm] + H+ [periplasm] => Deleobuvir Glucuronide [cytosol] + H+ [cytosol]

429. beta-glucuronidase reaction product export Deleobuvir, periplasmatic (DLBtepp)
   Deleobuvir [cytosol] => Deleobuvir [periplasm]

430. Deleobuvir diffusion extracellular to periplasm (DLBtex)
   Deleobuvir [extracellular space] <=> Deleobuvir [periplasm]

431. Dimethylamine diffusion extracellular to periplasm (DMAtex)
   Dimethylamine [extracellular space] <=> Dimethylamine [periplasm]

432. Dimethylamine transport via proton symport, reversible, periplasmatic (DMAt2rpp)
   Dimethylamine [periplasm] + H+ [periplasm] <=> Dimethylamine [cytosol] + H+ [cytosol]

433. Dimethyl sulfoxide diffusion extracellular to periplasm (DMSOtex)
   Dimethyl sulfoxide [extracellular space] <=> Dimethyl sulfoxide [periplasm]

434. Dimethyl sulfide diffusion extracellular to periplasm (DMStex)
   Dimethyl sulfide [extracellular space] <=> Dimethyl sulfide [periplasm]

435. beta-glucuronidase reaction product export 5-O-Desmethyl Donepezil, periplasmatic (DNPZ_5DEStepp)
   5-O-Desmethyl Donepezil [cytosol] => 5-O-Desmethyl Donepezil [periplasm]

436. 5-O-Desmethyl Donepezil diffusion extracellular to periplasm (DNPZ_5DEStex)
   5-O-Desmethyl Donepezil [extracellular space] <=> 5-O-Desmethyl Donepezil [periplasm]

437. beta-glucuronidase reaction product export 6-O-Desmethyldonepezil, periplasmatic (DNPZ_6DEStepp)
   6-O-Desmethyldonepezil [cytosol] => 6-O-Desmethyldonepezil [periplasm]

438. 6-O-Desmethyldonepezil diffusion extracellular to periplasm (DNPZ_6DEStex)
   6-O-Desmethyldonepezil [extracellular space] <=> 6-O-Desmethyldonepezil [periplasm]

439. Donepezil Metabolite M11 diffusion extracellular to periplasm (DNPZ_M11tex)
   Donepezil Metabolite M11 [extracellular space] <=> Donepezil Metabolite M11 [periplasm]

440. Glucuronate transport in via proton symport Donepezil Metabolite M11, periplasmatic (DNPZ_M11t2pp)
   Donepezil Metabolite M11 [periplasm] + H+ [periplasm] => Donepezil Metabolite M11 [cytosol] + H+ [cytosol]

441. Donepezil Metabolite M12 diffusion extracellular to periplasm (DNPZ_M12tex)
   Donepezil Metabolite M12 [extracellular space] <=> Donepezil Metabolite M12 [periplasm]

442. Glucuronate transport in via proton symport Donepezil Metabolite M12, periplasmatic (DNPZ_M12t2pp)
   Donepezil Metabolite M12 [periplasm] + H+ [periplasm] => Donepezil Metabolite M12 [cytosol] + H+ [cytosol]

443. Donepezil Metabolite M13 diffusion extracellular to periplasm (DNPZ_M13tex)
   Donepezil Metabolite M13 [extracellular space] <=> Donepezil Metabolite M13 [periplasm]

444. Glucuronate transport in via proton symport Donepezil Metabolite M13, periplasmatic (DNPZ_M13t2pp)
   Donepezil Metabolite M13 [periplasm] + H+ [periplasm] => Donepezil Metabolite M13 [cytosol] + H+ [cytosol]

445. Donepezil Metabolite M14 diffusion extracellular to periplasm (DNPZ_M14tex)
   Donepezil Metabolite M14 [extracellular space] <=> Donepezil Metabolite M14 [periplasm]

446. Glucuronate transport in via proton symport Donepezil Metabolite M14, periplasmatic (DNPZ_M14t2pp)
   Donepezil Metabolite M14 [periplasm] + H+ [periplasm] => Donepezil Metabolite M14 [cytosol] + H+ [cytosol]

447. beta-glucuronidase reaction product export Donepezil Metabolite M9, periplasmatic (DNPZ_M9tepp)
   Donepezil Metabolite M9 [cytosol] => Donepezil Metabolite M9 [periplasm]

448. Donepezil Metabolite M9 diffusion extracellular to periplasm (DNPZ_M9tex)
   Donepezil Metabolite M9 [extracellular space] <=> Donepezil Metabolite M9 [periplasm]

449. Etravarine Dihydroxylated Glucuronide diffusion extracellular to periplasm (DOH_ETR_GLCtex)
   Etravarine Dihydroxylated Glucuronide [extracellular space] <=> Etravarine Dihydroxylated Glucuronide [periplasm]

450. Glucuronate transport in via proton symport Etravarine Dihydroxylated Glucuronide, periplasmatic (DOH_ETR_GLCt2pp)
   Etravarine Dihydroxylated Glucuronide [periplasm] + H+ [periplasm] => Etravarine Dihydroxylated Glucuronide [cytosol] + H+ [cytosol]

451. beta-glucuronidase reaction product export Etravarine Dihydroxylated (M4  M5  M6), periplasmatic (DOH_ETRtepp)
   Etravarine Dihydroxylated (M4, M5, M6) [cytosol] => Etravarine Dihydroxylated (M4, M5, M6) [periplasm]

452. Etravarine Dihydroxylated (M4, M5, M6) diffusion extracellular to periplasm (DOH_ETRtex)
   Etravarine Dihydroxylated (M4, M5, M6) [extracellular space] <=> Etravarine Dihydroxylated (M4, M5, M6) [periplasm]

453. Dihydroxyvoriconazole Glucuronide diffusion extracellular to periplasm (DOH_VCZ_GLCtex)
   Dihydroxyvoriconazole Glucuronide [extracellular space] <=> Dihydroxyvoriconazole Glucuronide [periplasm]

454. Glucuronate transport in via proton symport Dihydroxyvoriconazole Glucuronide, periplasmatic (DOH_VCZ_GLCt2pp)
   Dihydroxyvoriconazole Glucuronide [periplasm] + H+ [periplasm] => Dihydroxyvoriconazole Glucuronide [cytosol] + H+ [cytosol]

455. beta-glucuronidase reaction product export Dihydroxyvoriconazole, periplasmatic (DOH_VCZtepp)
   Dihydroxyvoriconazole [cytosol] => Dihydroxyvoriconazole [periplasm]

456. Dihydroxyvoriconazole diffusion extracellular to periplasm (DOH_VCZtex)
   Dihydroxyvoriconazole [extracellular space] <=> Dihydroxyvoriconazole [periplasm]

457. 2-deoxy-D-ribose diffusion extracellular to periplasm (DRIBtex)
   2-deoxy-D-ribose [extracellular space] <=> 2-deoxy-D-ribose [periplasm]

458. Deoxyribose transport via ABC system, periplasmatic (DRIBabcpp)
   ATP [cytosol] + 2-deoxy-D-ribose [periplasm] + H2O [cytosol] => ADP [cytosol] + 2-deoxy-D-ribose [cytosol] + H+ [cytosol] + phosphate [cytosol]

459. Deoxyuridine diffusion extracellular to periplasm (DURItex)
   Deoxyuridine [extracellular space] <=> Deoxyuridine [periplasm]

460. deoxyuridine transport in via proton symport, periplasmatic (DURIt2pp)
   Deoxyuridine [periplasm] + H+ [periplasm] => Deoxyuridine [cytosol] + H+ [cytosol]

461. Dextrorphan O-Glucuronide diffusion extracellular to periplasm (DXO_GLCtex)
   Dextrorphan O-Glucuronide [extracellular space] <=> Dextrorphan O-Glucuronide [periplasm]

462. Glucuronate transport in via proton symport Dextrorphan O-Glucuronide, periplasmatic (DXO_GLCt2pp)
   Dextrorphan O-Glucuronide [periplasm] + H+ [periplasm] => Dextrorphan O-Glucuronide [cytosol] + H+ [cytosol]

463. beta-glucuronidase reaction product export Dextrorphan, periplasmatic (DXOtepp)
   Dextrorphan [cytosol] => Dextrorphan [periplasm]

464. Dextrorphan diffusion extracellular to periplasm (DXOtex)
   Dextrorphan [extracellular space] <=> Dextrorphan [periplasm]

465. Efavirenz Glucuronide diffusion extracellular to periplasm (EFV_GLCtex)
   Efavirenz Glucuronide [extracellular space] <=> Efavirenz Glucuronide [periplasm]

466. Glucuronate transport in via proton symport Efavirenz Glucuronide, periplasmatic (EFV_GLCt2pp)
   Efavirenz Glucuronide [periplasm] + H+ [periplasm] => Efavirenz Glucuronide [cytosol] + H+ [cytosol]

467. beta-glucuronidase reaction product export Efavirenz, periplasmatic (EFVtepp)
   Efavirenz [cytosol] => Efavirenz [periplasm]

468. Efavirenz diffusion extracellular to periplasm (EFVtex)
   Efavirenz [extracellular space] <=> Efavirenz [periplasm]

469. Eltrombopag Glucuronide (M2) diffusion extracellular to periplasm (ELTR_GLCtex)
   Eltrombopag Glucuronide (M2) [extracellular space] <=> Eltrombopag Glucuronide (M2) [periplasm]

470. Glucuronate transport in via proton symport Eltrombopag Glucuronide (M2), periplasmatic (ELTR_GLCt2pp)
   Eltrombopag Glucuronide (M2) [periplasm] + H+ [periplasm] => Eltrombopag Glucuronide (M2) [cytosol] + H+ [cytosol]

471. Eltrombopag M3 (Glucuronide Conjugate) diffusion extracellular to periplasm (ELTR_M3tex)
   Eltrombopag M3 (Glucuronide Conjugate) [extracellular space] <=> Eltrombopag M3 (Glucuronide Conjugate) [periplasm]

472. Glucuronate transport in via proton symport Eltrombopag M3 (Glucuronide Conjugate), periplasmatic (ELTR_M3t2pp)
   Eltrombopag M3 (Glucuronide Conjugate) [periplasm] + H+ [periplasm] => Eltrombopag M3 (Glucuronide Conjugate) [cytosol] + H+ [cytosol]

473. Eltrombopag M4 (Glucuronide Conjugate) diffusion extracellular to periplasm (ELTR_M4tex)
   Eltrombopag M4 (Glucuronide Conjugate) [extracellular space] <=> Eltrombopag M4 (Glucuronide Conjugate) [periplasm]

474. Glucuronate transport in via proton symport Eltrombopag M4 (Glucuronide Conjugate), periplasmatic (ELTR_M4t2pp)
   Eltrombopag M4 (Glucuronide Conjugate) [periplasm] + H+ [periplasm] => Eltrombopag M4 (Glucuronide Conjugate) [cytosol] + H+ [cytosol]

475. beta-glucuronidase reaction product export Eltrombopag, periplasmatic (ELTRtepp)
   Eltrombopag [cytosol] => Eltrombopag [periplasm]

476. Eltrombopag diffusion extracellular to periplasm (ELTRtex)
   Eltrombopag [extracellular space] <=> Eltrombopag [periplasm]

477. 17beta-estradiol 3-glucosiduronic acid diffusion extracellular to periplasm (ESTRADIOLGLCtex)
   17beta-estradiol 3-glucosiduronic acid [extracellular space] <=> 17beta-estradiol 3-glucosiduronic acid [periplasm]

478. Glucuronate transport in via proton symport estradiol-17-glucuronide, periplasmatic (ESTRADIOLGLCt2ipp)
   17beta-estradiol 3-glucosiduronic acid [periplasm] + H+ [periplasm] => 17beta-estradiol 3-glucosiduronic acid [cytosol] + H+ [cytosol]

479. beta-glucuronidase reaction product export estradiol, periplasmatic (ESTRADIOLtepp)
   Estradiol c [cytosol] => Estradiol c [periplasm]

480. estradiol diffusion extracellular to periplasm (ESTRADIOLtex)
   Estradiol c [extracellular space] <=> Estradiol c [periplasm]

481. 16-Glucuronide-estriol diffusion extracellular to periplasm (ESTRIOLGLCtex)
   16-Glucuronide-estriol [extracellular space] <=> 16-Glucuronide-estriol [periplasm]

482. Glucuronate transport in via proton symport estriol-16-glucuronide, periplasmatic (ESTRIOLGLCt2pp)
   16-Glucuronide-estriol [periplasm] + H+ [periplasm] => 16-Glucuronide-estriol [cytosol] + H+ [cytosol]

483. beta-glucuronidase reaction product export estriol, periplasmatic (ESTRIOLtepp)
   Estriol c [cytosol] => Estriol c [periplasm]

484. estriol diffusion extracellular to periplasm (ESTRIOLtex)
   Estriol c [extracellular space] <=> Estriol c [periplasm]

485. estrone 3-glucosiduronic acid diffusion extracellular to periplasm (ESTRONEGLCtex)
   estrone 3-glucosiduronic acid [extracellular space] <=> estrone 3-glucosiduronic acid [periplasm]

486. Glucuronate transport in via proton symport Estrone-3-glucuronide, periplasmatic (ESTRONEGLCt2pp)
   estrone 3-glucosiduronic acid [periplasm] + H+ [periplasm] => estrone 3-glucosiduronic acid [cytosol] + H+ [cytosol]

487. estrone diffusion extracellular to periplasm (ESTRONEtex)
   Estrone cytosol [extracellular space] <=> Estrone cytosol [periplasm]

488. beta-glucuronidase reaction product export estrone, periplasmatic (ESTRONEtpp)
   Estrone cytosol [cytosol] => Estrone cytosol [periplasm]

489. etha[c] diffusion extracellular to periplasm (ETHAtex)
   Ethanolamine [extracellular space] <=> Ethanolamine [periplasm]

490. Ethanolamine transport in via proton symport, periplasmatic (ETHAt2pp)
   Ethanolamine [periplasm] + H+ [periplasm] => Ethanolamine [cytosol] + H+ [cytosol]

491. ethanesulfonate diffusion extracellular to periplasm (ETHSO3tex)
   ethanesulfonate [extracellular space] <=> ethanesulfonate [periplasm]

492. ethanesulfonate transport via ABC system, periplasmatic (ETHSO3abcpp)
   ATP [cytosol] + ethanesulfonate [periplasm] + H2O [cytosol] => ADP [cytosol] + ethanesulfonate [cytosol] + H+ [cytosol] + phosphate [cytosol]

493. ethanol diffusion extracellular to periplasm (ETOHtex)
   Ethanol [extracellular space] <=> Ethanol [periplasm]

494. ethanol reversible transport via proton symport, periplasmatic (ETOHt2rpp)
   Ethanol [periplasm] + H+ [periplasm] <=> Ethanol [cytosol] + H+ [cytosol]

495. Ezetimibe Glucuronide diffusion extracellular to periplasm (EZTMB_GLCtex)
   Ezetimibe Glucuronide [extracellular space] <=> Ezetimibe Glucuronide [periplasm]

496. Glucuronate transport in via proton symport Ezetimibe Glucuronide, periplasmatic (EZTMB_GLCt2pp)
   Ezetimibe Glucuronide [periplasm] + H+ [periplasm] => Ezetimibe Glucuronide [cytosol] + H+ [cytosol]

497. beta-glucuronidase reaction product export Ezetimibe, periplasmatic (EZTMBtepp)
   Ezetimibe [cytosol] => Ezetimibe [periplasm]

498. Ezetimibe diffusion extracellular to periplasm (EZTMBtex)
   Ezetimibe [extracellular space] <=> Ezetimibe [periplasm]

499. formaldehyde diffusion extracellular to periplasm (FALDtex)
   formaldehyde [extracellular space] <=> formaldehyde [periplasm]

500. Free Diffusion, periplasmatic (r1421pp)
   formaldehyde [periplasm] <=> formaldehyde [cytosol]

501. 5-Fluorocytosine diffusion extracellular to periplasm (FCSNtex)
   5-Fluorocytosine [extracellular space] <=> 5-Fluorocytosine [periplasm]

502. 5-fluorocytosine transport via Faciliated Diffusion, periplasmatic (FCSNtpp)
   5-Fluorocytosine [periplasm] <=> 5-Fluorocytosine [cytosol]

503. Fe2+ diffusion extracellular to periplasm (FE2tex)
   Fe2+ [extracellular space] <=> Fe2+ [periplasm]

504. iron (II) transport via ABC system, periplasmatic (FE2abcpp)
   ATP [cytosol] + Fe2+ [periplasm] + H2O [cytosol] => ADP [cytosol] + Fe2+ [cytosol] + H+ [cytosol] + phosphate [cytosol]

505. Fe3+ diffusion extracellular to periplasm (FE3tex)
   Fe3+ [extracellular space] <=> Fe3+ [periplasm]

506. iron (III) transport via ABC system, periplasmatic (FE3abcpp), EC 3.6.3.30
   ATP [cytosol] + Fe3+ [periplasm] + H2O [cytosol] => ADP [cytosol] + Fe3+ [cytosol] + H+ [cytosol] + phosphate [cytosol]

507. iron III transport, periplasmatic (FE3t4pp)
   Fe3+ [periplasm] => Fe3+ [cytosol]

508. Ferrichrome diffusion extracellular to periplasm (FECRMtex)
   Ferrichrome [extracellular space] <=> Ferrichrome [periplasm]

509. Ferrichrome transport via ABC module, periplasmatic (FECRMabcpp), EC 3.6.3.34
   ATP [cytosol] + Ferrichrome [periplasm] + H2O [cytosol] => ADP [cytosol] + Ferrichrome [cytosol] + H+ [cytosol] + phosphate [cytosol]

510. Folate secretion, periplasmatic (FOLtepp)
   Folate [cytosol] => Folate [periplasm]

511. Folate diffusion extracellular to periplasm (FOLtex)
   Folate [extracellular space] <=> Folate [periplasm]

512. Formate diffusion extracellular to periplasm (FORtex)
   Formate [extracellular space] <=> Formate [periplasm]

513. formate transport in via proton symport, periplasmatic (FORt2rpp)
   Formate [periplasm] + H+ [periplasm] <=> Formate [cytosol] + H+ [cytosol]

514. D-Fructuronate diffusion extracellular to periplasm (FRUURtex)
   D-Fructuronate [extracellular space] <=> D-Fructuronate [periplasm]

515. D-fructuronate transport via proton symport, reversible, periplasmatic (FRUURt2rpp)
   D-Fructuronate [periplasm] + H+ [periplasm] <=> D-Fructuronate [cytosol] + H+ [cytosol]

516. D-Fructose diffusion extracellular to periplasm (FRUtex)
   D-Fructose [extracellular space] <=> D-Fructose [periplasm]

517. D-fructose transport via PEP:Pyr PTS, periplasmatic (FRUptspp)
   D-Fructose [periplasm] + Phosphoenolpyruvate [cytosol] => D-Fructose 1-phosphate [cytosol] + Pyruvate [cytosol]

518. L-Fucose 1-phosphate diffusion extracellular to periplasm (FUC1P_Ltex)
   L-Fucose 1-phosphate [extracellular space] <=> L-Fucose 1-phosphate [periplasm]

519. Fucose 1-phosphate transport via phosphate antiport, periplasmatic (F1PPtpp)
   L-Fucose 1-phosphate [periplasm] + 2 phosphate [cytosol] <=> L-Fucose 1-phosphate [cytosol] + 2 phosphate [periplasm]

520. Fumarate diffusion extracellular to periplasm (FUMtex)
   Fumarate [extracellular space] <=> Fumarate [periplasm]

521. Fumarate transport via proton symport (2 H), periplasmatic (FUMt2_2pp)
   Fumarate [periplasm] + 2 H+ [periplasm] => Fumarate [cytosol] + 2 H+ [cytosol]

522. Fumarate transport via diffusion, periplasmatic (FUMtpp)
   Fumarate [cytosol] <=> Fumarate [periplasm]

523. fumarate irreversible transport via symport, periplasmatic (FUMt2pp)
   Fumarate [periplasm] + H+ [periplasm] => Fumarate [cytosol] + H+ [cytosol]

524. fluvstatin-glucuronide diffusion extracellular to periplasm (FVSGLUCtex)
   fluvstatin-glucuronide [extracellular space] <=> fluvstatin-glucuronide [periplasm]

525. Glucuronate transport in via proton symport fluvstatin-glucuronide, periplasmatic (FVSGLUCt2pp)
   fluvstatin-glucuronide [periplasm] + H+ [periplasm] => fluvstatin-glucuronide [cytosol] + H+ [cytosol]

526. des-isopropyl-dihydro-fluvastatin-tetranor-glucuronide diffusion extracellular to periplasm (FVSTETGLUtex)
   des-isopropyl-dihydro-fluvastatin-tetranor-glucuronide [extracellular space] <=> des-isopropyl-dihydro-fluvastatin-tetranor-glucuronide [periplasm]

527. Glucuronate transport in via proton symport des-isopropyl-dihydro-fluvastatin-tetranor-glucuronide, periplasmatic (FVSTETGLUt2pp)
   des-isopropyl-dihydro-fluvastatin-tetranor-glucuronide [periplasm] + H+ [periplasm] => des-isopropyl-dihydro-fluvastatin-tetranor-glucuronide [cytosol] + H+ [cytosol]

528. beta-glucuronidase reaction product export des-isopropyl-dihydro-fluvastatin-tetranor, periplasmatic (FVSTETtepp)
   des-isopropyl-dihydro-fluvastatin-tetranor [cytosol] => des-isopropyl-dihydro-fluvastatin-tetranor [periplasm]

529. des-isopropyl-dihydro-fluvastatin-tetranor diffusion extracellular to periplasm (FVSTETtex)
   des-isopropyl-dihydro-fluvastatin-tetranor [extracellular space] <=> des-isopropyl-dihydro-fluvastatin-tetranor [periplasm]

530. beta-glucuronidase reaction product export fluvastatin, periplasmatic (FVStepp)
   fluvastatin [cytosol] => fluvastatin [periplasm]

531. fluvastatin diffusion extracellular to periplasm (FVStex)
   fluvastatin [extracellular space] <=> fluvastatin [periplasm]

532. D-Glucose 6-phosphate diffusion extracellular to periplasm (G6Ptex)
   D-Glucose 6-phosphate [extracellular space] <=> D-Glucose 6-phosphate [periplasm]

533. Glucose-6-phosphate transport via phosphate antiport, periplasmatic (G6Pt6_2pp)
   D-Glucose 6-phosphate [periplasm] + 2 phosphate [cytosol] => D-Glucose 6-phosphate [cytosol] + 2 phosphate [periplasm]

534. D-Galactonate diffusion extracellular to periplasm (GALCTN_Dtex)
   D-Galactonate [extracellular space] <=> D-Galactonate [periplasm]

535. D-galactonate transport via proton symport, reversible, periplasmatic (GALCTNt2rpp)
   D-Galactonate [periplasm] + H+ [periplasm] <=> D-Galactonate [cytosol] + H+ [cytosol]

536. D-Galactarate diffusion extracellular to periplasm (GALCT_Dtex)
   D-Galactarate [extracellular space] <=> D-Galactarate [periplasm]

537. galactarate transport in via proton symport, periplasmatic (GALACtpp)
   D-Galactarate [periplasm] + H+ [periplasm] <=> D-Galactarate [cytosol] + H+ [cytosol]

538. galactitol diffusion extracellular to periplasm (GALTtex)
   galactitol [extracellular space] <=> galactitol [periplasm]

539. Galactitol transport via PEP:Pyr PTS, periplasmatic (GALTptspp)
   galactitol [periplasm] + Phosphoenolpyruvate [cytosol] => Galactitol 1-phosphate [cytosol] + Pyruvate [cytosol]

540. galacturonate transport in via proton symport, periplasmatic (GALURt2rpp)
   D-Galacturonate [cytosol] + H+ [cytosol] <=> D-Galacturonate [periplasm] + H+ [periplasm]

541. D-Galacturonate diffusion extracellular to periplasm (GALURtex)
   D-Galacturonate [extracellular space] <=> D-Galacturonate [periplasm]

542. D-Galactose diffusion extracellular to periplasm (GALtex)
   D-Galactose [extracellular space] <=> D-Galactose [periplasm]

543. D-galactose transport via ABC system, periplasmatic (GALabcpp), EC 3.6.3.17
   ATP [cytosol] + D-Galactose [periplasm] + H2O [cytosol] => ADP [cytosol] + D-Galactose [cytosol] + H+ [cytosol] + phosphate [cytosol]

544. Galactose Transport (Uniport), periplasmatic (GALt1rpp)
   D-Galactose [periplasm] <=> D-Galactose [cytosol]

545. D-Galactose Transport via Proton Symport, periplasmatic (GALt2_2ipp)
   D-Galactose [periplasm] + 2 H+ [periplasm] => D-Galactose [cytosol] + 2 H+ [cytosol]

546. D-Glucosamine diffusion extracellular to periplasm (GAMtex)
   D-Glucosamine [extracellular space] <=> D-Glucosamine [periplasm]

547. D-glucosamine transport via PEP:Pyr PTS, periplasmatic (GAMptspp)
   D-Glucosamine [periplasm] + Phosphoenolpyruvate [cytosol] => D-Glucosamine 6-phosphate [cytosol] + Pyruvate [cytosol]

548. gamma-butyrobetaine transport, periplasmatic (GBBTNtpp)
   gamma-butyrobetaine [cytosol] => gamma-butyrobetaine [periplasm]

549. Glycocholate diffusion extracellular to periplasm (GCHOLAtex)
   glycocholate [extracellular space] <=> glycocholate [periplasm]

550. glucuronide-conjugate of 3-methoxy-acetaminophen diffusion extracellular to periplasm (GLC3MEACPtex)
   glucuronide-conjugate of 3-methoxy-acetaminophen [extracellular space] <=> glucuronide-conjugate of 3-methoxy-acetaminophen [periplasm]

551. Glucuronate transport in via proton symport glucuronide-conjugate of 3-methoxy-acetaminophen, periplasmatic (GLC3MEACPt2pp)
   glucuronide-conjugate of 3-methoxy-acetaminophen [periplasm] + H+ [periplasm] => glucuronide-conjugate of 3-methoxy-acetaminophen [cytosol] + H+ [cytosol]

552. D-gluconate diffusion extracellular to periplasm (GLCNtex)
   D-gluconate [extracellular space] <=> D-gluconate [periplasm]

553. D-gluconate transport via proton symport, reversible, periplasmatic (GLCNt2rpp)
   D-gluconate [periplasm] + H+ [periplasm] <=> D-gluconate [cytosol] + H+ [cytosol]

554. D-glucarate(2-) diffusion extracellular to periplasm (GLCRtex)
   D-glucarate(2-) [extracellular space] <=> D-glucarate(2-) [periplasm]

555. glucarate transport in via proton symport, periplasmatic (GLCRt2pp)
   D-glucarate(2-) [periplasm] + H+ [periplasm] <=> D-glucarate(2-) [cytosol] + H+ [cytosol]

556. D-glucuronate diffusion extracellular to periplasm (GLCURtex)
   D-glucuronate [extracellular space] <=> D-glucuronate [periplasm]

557. glucuronate transport in via proton symport, periplasmatic (GLCURt2rpp)
   D-glucuronate [periplasm] + H+ [periplasm] <=> D-glucuronate [cytosol] + H+ [cytosol]

558. D-glucose diffusion extracellular to periplasm (GLC_Dtex)
   D-glucose [extracellular space] <=> D-glucose [periplasm]

559. D-glucose transport via ABC system, periplasmatic (GLCabcpp), EC 3.6.3.17
   ATP [cytosol] + D-glucose [periplasm] + H2O [cytosol] => ADP [cytosol] + D-glucose [cytosol] + H+ [cytosol] + phosphate [cytosol]

560. D-glucose transport via PEP:Pyr PTS, periplasmatic (GLCptspp)
   D-glucose [periplasm] + Phosphoenolpyruvate [cytosol] => D-Glucose 6-phosphate [cytosol] + Pyruvate [cytosol]

561. D-glucose transport in via proton symport, periplasmatic (GLCt2pp)
   D-glucose [periplasm] + H+ [periplasm] => D-glucose [cytosol] + H+ [cytosol]

562. L-glutamine diffusion extracellular to periplasm (GLN_Ltex)
   L-glutamine [extracellular space] <=> L-glutamine [periplasm]

563. L-glutamine transport via ABC system, periplasmatic (GLNabcpp), EC 3.6.3.21
   ATP [cytosol] + L-glutamine [periplasm] + H2O [cytosol] => ADP [cytosol] + L-glutamine [cytosol] + H+ [cytosol] + phosphate [cytosol]

564. L-glutamine reversible transport via proton symport, periplasmatic (GLNt2rpp)
   L-glutamine [periplasm] + H+ [periplasm] <=> L-glutamine [cytosol] + H+ [cytosol]

565. Galantamine Glucuronide diffusion extracellular to periplasm (GLTMN_GLCtex)
   Galantamine Glucuronide [extracellular space] <=> Galantamine Glucuronide [periplasm]

566. Glucuronate transport in via proton symport Galantamine Glucuronide, periplasmatic (GLTMN_GLCt2pp)
   Galantamine Glucuronide [periplasm] + H+ [periplasm] => Galantamine Glucuronide [cytosol] + H+ [cytosol]

567. beta-glucuronidase reaction product export Galantamine, periplasmatic (GLTMNtepp)
   Galantamine [cytosol] => Galantamine [periplasm]

568. Galantamine diffusion extracellular to periplasm (GLTMNtex)
   Galantamine [extracellular space] <=> Galantamine [periplasm]

569. L-glutamate diffusion extracellular to periplasm (GLU_Ltex)
   L-glutamate [extracellular space] <=> L-glutamate [periplasm]

570. L-glutamate transport via ABC system, periplasmatic (GLUabcpp), EC 3.6.3.21
   ATP [cytosol] + L-glutamate [periplasm] + H2O [cytosol] => ADP [cytosol] + L-glutamate [cytosol] + H+ [cytosol] + phosphate [cytosol]

571. L-glutamate transport in via proton symport, periplasmatic (GLUt2pp)
   L-glutamate [periplasm] + H+ [periplasm] => L-glutamate [cytosol] + H+ [cytosol]

572. Major Facilitator (Mfs) Tcdb:2.A.18.6.3, periplasmatic (r1144pp)
   L-glutamate [periplasm] + Sodium [periplasm] => L-glutamate [cytosol] + Sodium [cytosol]

573. Glycyl-L-asparagine diffusion extracellular to periplasm (GLYASNtex)
   Glycyl-L-asparagine [extracellular space] <=> Glycyl-L-asparagine [periplasm]

574. Glycyl-L-asparagine transport via ABC system, periplasmatic (GLYASNabcpp)
   ATP [cytosol] + Glycyl-L-asparagine [periplasm] + H2O [cytosol] => ADP [cytosol] + Glycyl-L-asparagine [cytosol] + H+ [cytosol] + phosphate [cytosol]

575. Glycyl-L-aspartate diffusion extracellular to periplasm (GLYASPtex)
   Glycyl-L-aspartate [extracellular space] <=> Glycyl-L-aspartate [periplasm]

576. Glycyl-L-aspartate transport via ABC system, periplasmatic (GLYASPabcpp)
   ATP [cytosol] + Glycyl-L-aspartate [periplasm] + H2O [cytosol] => ADP [cytosol] + Glycyl-L-aspartate [cytosol] + H+ [cytosol] + phosphate [cytosol]